gamma-linolenate biosynthesis II (animals) in Phycisphaera mikurensis
Subsystem of Phycisphaera-mikurensis (paromita98/RECONSTRUCTION-OF-GENOME-SCALE-METABOLIC-MODEL), a genome-scale metabolic model of Phycisphaera mikurensis. It holds 33 reactions.

1. Butanoate:CoA ligase (AMP-forming) (rxn00873_c0), EC 6.2.1.3
   ATP + CoA + Butyrate => H+ + AMP + PPi + Butyryl-CoA  (cytosol)
   KEGG R01176; MetaNetX MNXR106852

2. Palmitate:CoA ligase (AMP-forming) (rxn00947_c0), EC 6.2.1.3
   ATP + CoA + Palmitate => H+ + AMP + PPi + Palmitoyl-CoA  (cytosol)
   KEGG R01280; MetaNetX MNXR99153

3. FACOAL140(ISO) (rxn05247_c0), EC 6.2.1.3
   ATP + CoA + fa1 => AMP + PPi + fa1coa  (cytosol)

4. FACOAL150(anteiso) (rxn05248_c0), EC 6.2.1.3
   ATP + CoA + fa4 => AMP + PPi + fa4coa  (cytosol)

5. FACOAL150(ISO) (rxn05249_c0), EC 6.2.1.3
   ATP + CoA + fa3 => AMP + PPi + fa3coa  (cytosol)

6. FACOAL160(ISO) (rxn05250_c0), EC 6.2.1.3
   ATP + CoA + fa6 => AMP + PPi + fa6coa  (cytosol)

7. FACOAL170(anteiso) (rxn05251_c0), EC 6.2.1.3
   ATP + CoA + fa12 => AMP + PPi + fa12coa  (cytosol)

8. FACOAL170(ISO) (rxn05252_c0), EC 6.2.1.3
   ATP + CoA + fa11 => AMP + PPi + fa11coa  (cytosol)

9. acyl-coenzyme A ligase (rxn05736_c0), EC 6.2.1.3
   ATP + CoA + Myristic acid => H+ + AMP + PPi + Myristoyl-CoA  (cytosol)

10. fatty-acid-CoA ligase (decanoate transport via vectoral Co-A coupling) (rxn08448_c0), EC 6.2.1.3
   ATP [cytosol] + CoA [cytosol] + H+ [extracellular space] + Decanoate [extracellular space] => 2 H+ [cytosol] + AMP [cytosol] + PPi [cytosol] + Decanoyl-CoA [cytosol]

11. fatty-acid-CoA ligase (dodecanoate transport via vectoral Co-A coupling) (rxn08449_c0), EC 6.2.1.3
   ATP [cytosol] + CoA [cytosol] + H+ [extracellular space] + ddca [extracellular space] => 2 H+ [cytosol] + AMP [cytosol] + PPi [cytosol] + Lauroyl-CoA [cytosol]

12. fatty-acid-CoA ligase (tetradecanoate transport via vectoral Co-A coupling) (rxn08450_c0), EC 6.2.1.3
   ATP [cytosol] + CoA [cytosol] + H+ [extracellular space] + Myristic acid [extracellular space] => 2 H+ [cytosol] + AMP [cytosol] + PPi [cytosol] + Myristoyl-CoA [cytosol]

13. fatty-acid-CoA ligase (tetradecenoate transport via vectoral Co-A coupling) (rxn08451_c0), EC 6.2.1.3
   ATP [cytosol] + CoA [cytosol] + H+ [extracellular space] + tetradecenoate [extracellular space] => H+ [cytosol] + AMP [cytosol] + PPi [cytosol] + Tetradecenoyl-CoA [cytosol]

14. fatty-acid-CoA ligase (hexadecanoate transport via vectoral Co-A coupling) (rxn08452_c0), EC 6.2.1.3
   ATP [cytosol] + CoA [cytosol] + H+ [extracellular space] + Palmitate [extracellular space] => 2 H+ [cytosol] + AMP [cytosol] + PPi [cytosol] + Palmitoyl-CoA [cytosol]

15. fatty-acid-CoA ligase (hexadecenoate transport via vectoral Co-A coupling) (rxn08453_c0), EC 6.2.1.3
   ATP [cytosol] + CoA [cytosol] + H+ [extracellular space] + hexadecenoate [extracellular space] => H+ [cytosol] + AMP [cytosol] + PPi [cytosol] + Hexadecenoyl-CoA [cytosol]

16. fatty-acid-CoA ligase (octadecanoate transport via vectoral Co-A coupling) (rxn08454_c0), EC 6.2.1.3
   ATP [cytosol] + CoA [cytosol] + H+ [extracellular space] + ocdca [extracellular space] => 2 H+ [cytosol] + AMP [cytosol] + PPi [cytosol] + strcoa [cytosol]

17. fatty-acid-CoA ligase (octadecenoate transport via vectoral Co-A coupling) (rxn08455_c0), EC 6.2.1.3
   ATP [cytosol] + CoA [cytosol] + H+ [extracellular space] + octadecenoate [extracellular space] => H+ [cytosol] + AMP [cytosol] + PPi [cytosol] + Octadecenoyl-CoA [cytosol]

18. fatty-acid-CoA ligase (hexanoate transport via vectoral Co-A coupling) (rxn08456_c0), EC 6.2.1.3
   ATP [cytosol] + CoA [cytosol] + H+ [extracellular space] + Hexanoate [extracellular space] => 2 H+ [cytosol] + AMP [cytosol] + PPi [cytosol] + Hexanoyl-CoA [cytosol]

19. fatty-acid-CoA ligase (octanoate transport via vectoral Co-A coupling) (rxn08457_c0), EC 6.2.1.3
   ATP [cytosol] + CoA [cytosol] + H+ [extracellular space] + octanoate [extracellular space] => 2 H+ [cytosol] + AMP [cytosol] + PPi [cytosol] + Octanoyl-CoA [cytosol]

20. octanoyl-CoA ligase (rxn09444_c0), EC 6.2.1.3
   ATP + CoA + octanoate => H+ + AMP + PPi + Octanoyl-CoA  (cytosol)
   MetaNetX MNXR99205

21. fatty-acid--CoA ligase (octadecynoate) (rxn09447_c0), EC 6.2.1.3
   ATP + CoA + octadecynoate => AMP + PPi + Octadecynoyl-CoA  (cytosol)

22. acyl-coenzyme A ligase (rxn09449_c0), EC 6.2.1.3
   ATP + CoA + ocdca => H+ + AMP + PPi + strcoa  (cytosol)
   MetaNetX MNXR99164

23. acyl-coenzyme A ligase (rxn09452_c0), EC 6.2.1.3
   ATP + CoA + ddca => H+ + AMP + PPi + Lauroyl-CoA  (cytosol)
   MetaNetX MNXR120051

24. fatty-acid--CoA ligase (decanoate), peroxisomal (rxn09453_c0), EC 6.2.1.3
   ATP + CoA + Decanoate => H+ + AMP + PPi + Decanoyl-CoA  (cytosol)
   MetaNetX MNXR118203

25. fatty-acid--CoA ligase (Iso-C16:1) (rxn10019_c0), EC 6.2.1.3
   ATP + CoA + Fatty acid (Iso-C16:1) <=> H+ + AMP + PPi + Iso-C16:1 CoA  (cytosol)

26. fatty-acid--CoA ligase (anteiso-C17:1) (rxn10020_c0), EC 6.2.1.3
   ATP + CoA + Fatty acid (Anteiso-C17:1) <=> H+ + AMP + PPi + Anteiso-C17:1 CoA  (cytosol)

27. fatty-acid--CoA ligase (Iso-C17:1) (rxn10021_c0), EC 6.2.1.3
   ATP + CoA + Fatty acid (Iso-C17:1) <=> H+ + AMP + PPi + Iso-C17:1 CoA  (cytosol)

28. fatty-acid--CoA ligase (Iso-C14:0) (rxn10404_c0), EC 6.2.1.3
   ATP + CoA + fa1 => AMP + PPi + Iso-C14:0 CoA  (cytosol)

29. fatty-acid--CoA ligase (anteiso-C15:0) (rxn10405_c0), EC 6.2.1.3
   ATP + CoA + fa4 => AMP + PPi + Anteiso-C15:0 CoA  (cytosol)

30. fatty-acid--CoA ligase (Iso-C15:0) (rxn10406_c0), EC 6.2.1.3
   ATP + CoA + fa3 => AMP + PPi + Iso-C15:0 CoA  (cytosol)

31. fatty-acid--CoA ligase (Iso-C16:0) (rxn10407_c0), EC 6.2.1.3
   ATP + CoA + fa6 => AMP + PPi + Iso-C16:0 CoA  (cytosol)

32. fatty-acid--CoA ligase (Iso-C17:0) (rxn10409_c0), EC 6.2.1.3
   ATP + CoA + fa11 => AMP + PPi + Iso-C17:0 CoA  (cytosol)

33. acyl coa transferase (c18:1(c9)) (rxn12282_c0), EC 6.2.1.3
   ATP + CoA + Oleate => H+ + AMP + PPi + cis-octadec-9-enoyl-coa  (cytosol)
   MetaNetX MNXR122919